dTDP-alpha-D-mycaminose biosynthesis in an organism or community that the file does not name
Subsystem of BY (cumbof/muODE), a genome-scale metabolic model of an organism or community that the file does not name. It holds 3 reactions and 3 genes.

reaction | equation | compartment | EC | gene rule | PMID
rxn01675_c0: dTTP:alpha-D-glucose-1-phosphate thymidylyltransferase | Glucose-1-phosphate + TTP <=> PPi + dTDPglucose | cytosol | 2.7.7.24 | CM170637_1_4892 | -
rxn01997_c0: dTDPglucose 4,6-hydro-lyase | dTDPglucose => H2O + dTDP-4-oxo-6-deoxy-D-glucose | cytosol | 4.2.1.46 | CM170637_1_4891 | -
rxn04285_c0: dTDP-3-amino-3,6-dideoxy-alpha-D-glucopyranose:2-oxoglutarate aminotransferase | L-Glutamate + dTDP-3-oxo-6-deoxy-D-glucose <=> 2-Oxoglutarate + dTDP-3-amino-3,6-dideoxy-D-glucose | cytosol | 2.6.1.89 | CM170637_1_395 | -

Genes: CM170637_1_4892, CM170637_1_4891, CM170637_1_395